One subsystem of v4.1.2 (JBiaggi/GECKO), a genome-scale metabolic model of Yarrowia lipolytica: 3 reactions and 3 genes.

1. aspartate kinase, EC 2.7.2.4
   0.0670277 prot_Q6C9F1 + ATP + L-aspartate → 4-phospho-L-aspartate + ADP  (cytoplasm)
   Genes: YALI0D11704g
   Evidence: PMID 9315655
   Note: Reaction included due to orthology and bidirectional BLAST with S. cerevisiae gene, added by getModelFromHomology

2. aspartate-semialdehyde dehydrogenase, EC 1.2.1.11
   1.50397 prot_Q6C968 + 4-phospho-L-aspartate + H+ + NADPH → L-aspartate 4-semialdehyde + NADP(+) + phosphate  (cytoplasm)
   Genes: YALI0D13596g
   Evidence: PMID 2570346
   Note: Reaction included due to orthology and bidirectional BLAST with S. cerevisiae gene, added by getModelFromHomology

3. sulfate adenylyltransferase, EC 2.7.7.4
   0.728985 prot_Q6CFD2 + ATP + H+ + sulphate → 5'-adenylyl sulfate + diphosphate  (cytoplasm)
   Genes: YALI0B08184g
   Evidence: PMID 197388
   Note: Reaction included due to orthology and bidirectional BLAST with S. cerevisiae gene, added by getModelFromHomology

Subsystem: Monobactam biosynthesis